Pathway: Peroxisome - Borreliella burgdorferi JD1
KEGG pathway bbj04146
Organism: Borreliella burgdorferi JD1 (Prokaryotes > Bacteria > Spirochaetota > Borreliella)
Genes are placed on KEGG's reference pathway by orthology. The organism may not use every step.
Only part of this genome's gene assignments is listed here.
Class: Cellular Processes > Transport and catabolism

Peroxisomes are essential organelles that play a key role in redox signalling and lipid homeostasis. They contribute to many crucial metabolic processes such as fatty acid oxidation, biosynthesis of ether lipids and free radical detoxification. The biogenesis of peroxisomes starts with the early peroxins PEX3, PEX16 and PEX19 and proceeds via several steps. The import of membrane proteins into peroxisomes needs PEX19 for recognition, targeting and insertion via docking at PEX3. Matrix proteins in the cytosol are recognized by peroxisomal targeting signals (PTS) and transported to the docking complex at the peroxisomal membrane. Peroxisomes' deficiencies lead to severe and often fatal inherited peroxisomal disorders (PD). PDs are usually classified in two groups. The first group is disorders of peroxisome biogenesis which include Zellweger syndrome, and the second group is single peroxisomal enzyme deficiencies.

## Genes
- mvk (BbuJD1_0688): mevalonate kinase [K00869; EC 2.7.1.36]
- BbuJD1_0137: long-chain-fatty-acid CoA ligase [K01897; EC 6.2.1.3]
- BbuJD1_0153: superoxide dismutase (Mn) [K04564; EC 1.15.1.1]
